Cardiolipin Biosynthesis CL(11:0/i-13:0/14:0/i-19:0) (SMP0187157)

Organism: Homo sapiens
Category: Metabolite Pathway / Metabolic

Description:
Cardiolipin (CL) is an important component of the inner mitochondrial membrane where it constitutes about 20% of the total lipid composition. It is essential for the optimal function of numerous enzymes that are involved in mitochondrial energy metabolism (Wikipedia). Cardiolipin biosynthesis occurs mainly in the mitochondria, but there also exists an alternative synthesis route for CDP-diacylglycerol that takes place in the endoplasmic reticulum. This second route may supplement this pathway. All membrane-localized enzymes are coloured dark green in the image. First, dihydroxyacetone phosphate (or glycerone phosphate) from glycolysis is used by the cytosolic enzyme glycerol-3-phosphate dehydrogenase [NAD(+)] to synthesize sn-glycerol 3-phosphate. Second, the mitochondrial outer membrane enzyme glycerol-3-phosphate acyltransferase esterifies an acyl-group to the sn-1 position of sn-glycerol 3-phosphate to form 1-acyl-sn-glycerol 3-phosphate (lysophosphatidic acid or LPA). Third, the enzyme 1-acyl-sn-glycerol-3-phosphate acyltransferase converts LPA into phosphatidic acid (PA or 1,2-diacyl-sn-glycerol 3-phosphate) by esterifying an acyl-group to the sn-2 position of the glycerol backbone. PA is then transferred to the inner mitochondrial membrane to continue cardiolipin synthesis. Fourth, magnesium-dependent phosphatidate cytidylyltransferase catalyzes the conversion of PA into CDP-diacylglycerol. Fifth, CDP-diacylglycerol--glycerol-3-phosphate 3-phosphatidyltransferase synthesizes phosphatidylglycerophosphate (PGP). Sixth, phosphatidylglycerophosphatase and protein-tyrosine phosphatase dephosphorylates PGP to form phosphatidylglycerol (PG). Last, cardiolipin synthase catalyzes the synthesis of cardiolipin by transferring a phosphatidyl group from a second CDP-diacylglycerol to PG. It requires a divalent metal cation cofactor.

Proteins:
Glycerol-3-phosphate dehydrogenase [NAD(+)], cytoplasmic (GPD1, P21695); 1-Acyl-sn-glycerol-3-phosphate acyltransferase epsilon (AGPAT5, Q9NUQ2); Phosphatidate cytidylyltransferase 2 (CDS2, O95674); CDP-diacylglycerol--glycerol-3-phosphate 3-phosphatidyltransferase, mitochondrial (PGS1, Q32NB8); Phosphatidylglycerophosphatase and protein-tyrosine phosphatase 1 (PTPMT1, Q8WUK0); Cardiolipin synthase (CRLS1, Q9UJA2); Glycerol-3-phosphate acyltransferase

Genes in the diagram:
GPAM

Metabolites:
Coenzyme A; Cytidine monophosphate; Cytidine triphosphate; Dihydroxyacetone phosphate; Glycerol 3-phosphate; Hydrogen Ion; Isotridecanoyl-CoA; NAD; NADH; PG(16:0/16:0); Phosphate; Pyrophosphate; Undecanoyl-CoA; Water

Reactions among these elements:
1. Dihydroxyacetone phosphate + NADH => Glycerol 3-phosphate + NAD; catalysed by Glycerol-3-phosphate dehydrogenase [NAD(+)], cytoplasmic (GPD1)

References:
PMID 16678169, PMID 21173190, PMID 22409430, PMID 16460752, PMID 24549054, PMID 7772607, PMID 14702039, PMID 17974005